Taurine and hypotaurine metabolism - Leclercia sp. LSNIH1
KEGG pathway lei00430
Organism: Leclercia sp. LSNIH1 (Prokaryotes > Bacteria > Enterobacteria > Leclercia)
Genes are placed on KEGG's reference pathway by orthology. The organism may not use every step.
Class: Metabolism > Metabolism of other amino acids

Phosphate acetyltransferase-acetate kinase pathway, acetyl-CoA => acetate (module M00579, complete in this genome)
Step 1: Acetyl-CoA <=> Acetyl phosphate. Acetyl-CoA + Orthophosphate <=> CoA + Acetyl phosphate (R00230, EC 2.3.1.8). Catalysed by phosphate acetyltransferase: C2U54_20845.
Step 2: Acetyl phosphate <=> Acetate. ATP + Acetate <=> ADP + Acetyl phosphate (R00315, EC 2.7.2.1). Catalysed by acetate kinase: C2U54_20840.

Further reactions
- Taurine => 5-L-Glutamyl-taurine. (5-L-Glutamyl)-peptide + Taurine <=> Peptide + 5-L-Glutamyl-taurine (R01687, EC 2.3.2.2). Catalysed by gamma-glutamyltranspeptidase / glutathione hydrolase: C2U54_03175.
- Taurine => Aminoacetaldehyde + Sulfite. Taurine + 2-Oxoglutarate + Oxygen <=> Sulfite + Aminoacetaldehyde + Succinate + CO2 (R05320, EC 1.14.11.17). Catalysed by taurine dioxygenase: C2U54_09635.

Modules complete in this genome
- Phosphate acetyltransferase-acetate kinase pathway, acetyl-CoA => acetate (M00579)
